Inositol phosphate metabolism - Sporosarcina sp. P37
KEGG pathway spop00562
Organism: Sporosarcina sp. P37 (Prokaryotes > Bacteria > Bacilli > Sporosarcina)
Derived from the reference map by orthology, which does not show that the pathway is active here.
Class: Metabolism > Carbohydrate metabolism

Reactions
- 1D-myo-Inositol 3-phosphate => myo-Inositol. 1D-myo-Inositol 3-phosphate + H2O <=> myo-Inositol + Orthophosphate (R01187, EC 3.1.3.25). Catalysed by myo-inositol-1(or 4)-monophosphatase: SporoP37_13935.
- Inositol 1-phosphate => myo-Inositol. Inositol 1-phosphate + H2O <=> myo-Inositol + Orthophosphate (R01185, EC 3.1.3.25). Catalysed by myo-inositol-1(or 4)-monophosphatase: SporoP37_13935.
- Glycerone phosphate => D-Glyceraldehyde 3-phosphate. D-Glyceraldehyde 3-phosphate <=> Glycerone phosphate (R01015, EC 5.3.1.1). Catalysed by triosephosphate isomerase (TIM): SporoP37_05185.
- myo-Inositol 4-phosphate => myo-Inositol. myo-Inositol 4-phosphate + H2O <=> myo-Inositol + Orthophosphate (R01186, EC 3.1.3.25). Catalysed by myo-inositol-1(or 4)-monophosphatase: SporoP37_13935.
